One subsystem of KBase model GCF_000056065.1, a genome-scale metabolic model of Lactobacillus delbrueckii subsp. bulgaricus ATCC 11842 = JCM 1002: 48 reactions and 34 genes.
The model file names no subsystems; reactions are grouped by the subsystem or pathway that their identifiers have in BiGG, VMH, KEGG or MetaCyc, so a group may be only a fragment of its pathway.

1. ATP:CMP phosphotransferase, EC 2.7.4.14, 2.7.4.25
   ATP + CMP + H+ <=> ADP + CDP  (cytosol)
   Genes: LDB_RS03730

2. ATP:dCMP phosphotransferase, EC 2.7.4.14, 2.7.4.25
   ATP + H+ + dCMP <=> ADP + dCDP  (cytosol)
   Genes: LDB_RS03730

3. dCTP:cytidine 5'-phosphotransferase, EC 2.7.1.48
   dCTP + Cytidine <=> CMP + H+ + dCDP  (cytosol)
   Genes: LDB_RS02205 and LDB_RS02200

4. dCTP:uridine 5'-phosphotransferase, EC 2.7.1.48
   Uridine + dCTP <=> H+ + UMP + dCDP  (cytosol)
   Genes: LDB_RS02205 and LDB_RS02200

5. dATP:uridine 5'-phosphotransferase, EC 2.7.1.48
   dATP + Uridine <=> H+ + UMP + dADP  (cytosol)
   Genes: LDB_RS02205 and LDB_RS02200

6. dTTP:uridine 5'-phosphotransferase, EC 2.7.1.48
   Uridine + TTP <=> H+ + UMP + dTDP  (cytosol)
   Genes: LDB_RS02205 and LDB_RS02200

7. Uridine 5'-monophosphate phosphohydrolase, EC 3.1.3.5
   H2O + UMP => Phosphate + Uridine  (cytosol)
   Genes: LDB_RS05850

8. UTP:uridine 5'-phosphotransferase, EC 2.7.1.48
   UTP + Uridine <=> UDP + H+ + UMP  (cytosol)
   Genes: LDB_RS02205 and LDB_RS02200

9. dGTP:uridine 5'-phosphotransferase, EC 2.7.1.48
   dGTP + Uridine <=> H+ + UMP + dGDP  (cytosol)
   Genes: LDB_RS02205 and LDB_RS02200

10. GTP:uridine 5'-phosphotransferase, EC 2.7.1.48
   GTP + Uridine <=> GDP + H+ + UMP  (cytosol)
   Genes: LDB_RS02205 and LDB_RS02200

11. ATP:uridine 5'-phosphotransferase, EC 2.7.1.48
   ATP + Uridine <=> ADP + H+ + UMP  (cytosol)
   Genes: LDB_RS02205 and LDB_RS02200

12. dUTP:uridine 5'-phosphotransferase, EC 2.7.1.48
   Uridine + dUTP <=> H+ + UMP + dUDP  (cytosol)
   Genes: LDB_RS02205 and LDB_RS02200

13. ITP:uridine 5'-phosphotransferase, EC 2.7.1.48
   ITP + Uridine <=> H+ + IDP + UMP  (cytosol)
   Genes: LDB_RS02205 and LDB_RS02200

14. ITP:cytidine 5'-phosphotransferase, EC 2.7.1.48
   ITP + Cytidine <=> CMP + H+ + IDP  (cytosol)
   Genes: LDB_RS03730

15. dUTP:cytidine 5'-phosphotransferase, EC 2.7.1.48
   dUTP + Cytidine <=> CMP + H+ + dUDP  (cytosol)
   Genes: LDB_RS02205 and LDB_RS02200

16. dGTP:cytidine 5'-phosphotransferase, EC 2.7.1.48
   dGTP + Cytidine <=> CMP + H+ + dGDP  (cytosol)
   Genes: LDB_RS02205 and LDB_RS02200

17. Uridine:phosphate alpha-D-ribosyltransferase, EC 2.4.2.2, 2.4.2.3
   Phosphate + Uridine <=> Uracil + Ribose 1-phosphate  (cytosol)
   Genes: LDB_RS01260

18. uracil hydro-lyase (adding D-ribose 5-phosphate;pseudouridine-5'-phosphate-forming), EC 3.2.-.-, 4.2.1.70
   Uracil + ribose-5-phosphate => H2O + Pseudouridine 5'-phosphate  (cytosol)
   Genes: (LDB_RS05685 and LDB_RS01820) or (LDB_RS03715 and LDB_RS03170 and LDB_RS04480)

19. UMP:diphosphate phospho-alpha-D-ribosyltransferase, EC 2.4.2.9
   Uracil + PRPP => PPi + H+ + UMP  (cytosol)
   Genes: LDB_RS03060 and LDB_RS09205 and LDB_RS07095

20. dTTP:cytidine 5'-phosphotransferase, EC 2.7.1.48
   TTP + Cytidine <=> CMP + H+ + dTDP  (cytosol)
   Genes: LDB_RS02205 and LDB_RS02200

21. ATP:dTMP phosphotransferase, EC 2.7.4.12, 2.7.4.13, 2.7.4.9
   ATP + H+ + dTMP <=> ADP + dTDP  (cytosol)
   Genes: LDB_RS07060

22. dATP:cytidine 5'-phosphotransferase, EC 2.7.1.48
   dATP + Cytidine <=> CMP + H+ + dADP  (cytosol)
   Genes: LDB_RS02205 and LDB_RS02200

23. 2'-Deoxycytidine 5'-monophosphate phosphohydrolase, EC 3.1.3.-, 3.1.3.5
   H2O + dCMP => Phosphate + Deoxycytidine  (cytosol)
   Genes: LDB_RS05850

24. Deoxycytidine aminohydrolase, EC 3.5.4.14, 3.5.4.5
   H2O + H+ + Deoxycytidine => NH3 + Deoxyuridine  (cytosol)
   Genes: LDB_RS05335

25. ATP:deoxyuridine 5'-phosphotransferase, EC 2.7.1.21
   ATP + Deoxyuridine <=> ADP + H+ + dUMP  (cytosol)
   Genes: LDB_RS03040

26. 2'-Deoxyuridine 5'-monophosphate phosphohydrolase, EC 3.1.3.5
   H2O + dUMP => Phosphate + Deoxyuridine  (cytosol)
   Genes: LDB_RS05850

27. 5,10-Methylenetetrahydrofolate:dUMP C-methyltransferase, EC 2.1.1.45
   5-10-Methylenetetrahydrofolate + dUMP => dTMP + Dihydrofolate  (cytosol)
   Genes: LDB_RS03470

28. Thymidylate 5'-phosphohydrolase, EC 3.1.3.35, 3.1.3.5
   H2O + dTMP => Phosphate + Thymidine  (cytosol)
   Genes: LDB_RS05850

29. ATP:thymidine 5'-phosphotransferase, EC 2.7.1.21
   ATP + Thymidine <=> ADP + H+ + dTMP  (cytosol)
   Genes: LDB_RS03040

30. dCMP aminohydrolase, EC 3.5.4.12
   H2O + H+ + dCMP => NH3 + dUMP  (cytosol)
   Genes: LDB_RS01410

31. Orotidine-5'-phosphate:diphosphate phospho-alpha-D-ribosyl-transferase, EC 2.4.2.10
   PRPP + Orotate => PPi + H+ + Orotidylic acid  (cytosol)
   Genes: LDB_RS06615

32. orotidine-5'-phosphate carboxy-lyase (UMP-forming), EC 4.1.1.23
   H+ + Orotidylic acid => CO2 + UMP  (cytosol)
   Genes: LDB_RS06610

33. (S)-Dihydroorotate amidohydrolase, EC 3.5.2.3
   H2O + S-Dihydroorotate <=> H+ + N-Carbamoyl-L-aspartate  (cytosol)
   Genes: LDB_RS09195

34. 2',3'-Cyclic CMP 3'-nucleotidohydrolase, EC 3.1.4.16
   H2O + 2',3'-Cyclic CMP => H+ + 3'-CMP  (cytosol)
   Genes: LDB_RS03615

35. Cytidine-5'-monophosphate phosphohydrolase, EC 3.1.3.5, 3.1.3.91
   H2O + CMP => Phosphate + Cytidine  (cytosol)
   Genes: LDB_RS05850

36. GTP:cytidine 5'-phosphotransferase, EC 2.7.1.-, 2.7.1.48
   GTP + Cytidine <=> GDP + CMP + H+  (cytosol)
   Genes: LDB_RS02205 and LDB_RS02200

37. ATP:cytidine 5'-phosphotransferase, EC 2.7.1.-, 2.7.1.213, 2.7.1.48
   ATP + Cytidine <=> ADP + CMP + H+  (cytosol)
   Genes: LDB_RS02205 and LDB_RS02200

38. UTP:cytidine 5'-phosphotransferase, EC 2.7.1.48
   UTP + Cytidine <=> UDP + CMP + H+  (cytosol)
   Genes: LDB_RS02205 and LDB_RS02200

39. Cytidine aminohydrolase, EC 3.5.4.5
   H2O + H+ + Cytidine => NH3 + Uridine  (cytosol)
   Genes: LDB_RS05335

40. 2',3'-Cyclic UMP 3'-nucleotidohydrolase, EC 3.1.4.16
   H2O + 2',3'-Cyclic UMP => H+ + 3'-UMP  (cytosol)
   Genes: LDB_RS03615

41. UTP:L-glutamine amido-ligase (ADP-forming), EC 6.3.4.2
   H2O + ATP + L-Glutamine + UTP => ADP + Phosphate + L-Glutamate + CTP + 2 H+  (cytosol)
   Genes: LDB_RS01485

42. 2'-Deoxyuridine 5'-triphosphate:oxydized-thioredoxin 2'-oxidoreductase, EC 1.17.4.2
   CTP + trdrd => H2O + dCTP + trdox  (cytosol)
   Genes: LDB_RS00890

43. NADPH:oxidized-thioredoxin oxidoreductase, EC 1.6.4.5, 1.8.1.9
   NADPH + H+ + trdox <=> NADP + trdrd  (cytosol)
   Genes: LDB_RS06835 and LDB_RS02655

44. 2'-Deoxyuridine 5'-triphosphate:oxydized-thioredoxin 2'-oxidoreductase, EC 1.17.4.2
   UTP + trdrd => H2O + dUTP + trdox  (cytosol)
   Genes: LDB_RS00890

45. dUTP nucleotidohydrolase, EC 3.6.1.19, 3.6.1.23
   H2O + dUTP => PPi + 2 H+ + dUMP  (cytosol)
   Genes: LDB_RS07495

46. UTP:ammonia ligase(ADP-forming), EC 6.3.4.2
   ATP + NH3 + UTP <=> ADP + Phosphate + CTP + 2 H+  (cytosol)
   Genes: LDB_RS01485

47. hydrogen-carbonate:L-glutamine amido-ligase (ADP-forming, carbamate-phosphorylating), EC 6.3.5.5
   H2O + 2 ATP + L-Glutamine + H2CO3 => 2 ADP + Phosphate + L-Glutamate + 2 H+ + Carbamoylphosphate  (cytosol)
   Genes: LDB_RS09190 and LDB_RS04650 and LDB_RS04485 and LDB_RS04490 and LDB_RS02035 and LDB_RS04885

48. Carbamoyl-phosphate:L-aspartate carbamoyltransferase, EC 2.1.3.2
   L-Aspartate + Carbamoylphosphate => Phosphate + H+ + N-Carbamoyl-L-aspartate  (cytosol)
   Genes: LDB_RS09200

Subsystem: Pyrimidine metabolism